Lipopolysaccharide biosynthesis in an organism or community that the file does not name
Subsystem of Pseudomonas_E_iridis_S37_bc32_testmultiplegenomes (TheMEMOLab/SalmonMicrobialGenomeAtlas_SMGA), a genome-scale metabolic model of an organism or community that the file does not name. It holds 30 reactions and 20 genes.

1. 3-deoxy-D-manno-octulosonic-acid 8-phosphate synthease, reversible (KDOPSr)
   D-Arabinose 5-phosphate + H2O + Phosphoenolpyruvate ⇌ 3-Deoxy-D-manno-octulosonate 8-phosphate + phosphate  (cytosol)
   Genes: Pseudomonas_E_iridis_S37_bc32__testmultiplegenomes.RAST.CDS.3785

2. 3-deoxy-manno-octulosonate-8-phosphatase (KDOPP), EC 3.1.3.45
   H2O + 3-Deoxy-D-manno-octulosonate 8-phosphate → 3-Deoxy-D-manno-2-octulosonate + phosphate  (cytosol)
   Genes: Pseudomonas_E_iridis_S37_bc32__testmultiplegenomes.RAST.CDS.4062

3. 3-deoxy-manno-octulosonate cytidylyltransferase (KDOCT2), EC 2.7.7.38
   CTP + 3-Deoxy-D-manno-2-octulosonate → CMP-3-deoxy-D-manno-octulosonate + Diphosphate  (cytosol)
   Genes: Pseudomonas_E_iridis_S37_bc32__testmultiplegenomes.RAST.CDS.802

4. 3-deoxy-D-manno-octulosonic acid transferase (CDOSKT)
   CMP-3-deoxy-D-manno-octulosonate + KDO-lipid IV(A) ⇌ CMP + H+ + KDO(2)-lipid IV(A)  (cytosol)
   Genes: Pseudomonas_E_iridis_S37_bc32__testmultiplegenomes.RAST.CDS.4442

5. Endotoxin Synthesis (lauroyl transferase) (EDTXS1), EC 2.3.1.241
   Dodecanoyl-ACP (n-C12:0ACP) + KDO(2)-lipid IV(A) → acyl carrier protein + KDO(2)-lipid IV(A) with laurate  (cytosol)
   Genes: Pseudomonas_E_iridis_S37_bc32__testmultiplegenomes.RAST.CDS.3216 or Pseudomonas_E_iridis_S37_bc32__testmultiplegenomes.RAST.CDS.4912

6. Endotoxin Synthesis (myristoyl transferase) (EDTXS2), EC 2.3.1.243
   KDO(2)-lipid IV(A) with laurate + Myristoyl-ACP (n-C14:0ACP) → acyl carrier protein + KDO(2)-lipid (A)  (cytosol)

7. heptosyltransferase I (LPS core synthesis) (HEPT1), EC 2.4
   ADP-L-glycero-D-manno-heptose + KDO(2)-lipid (A) → ADP + H+ + heptosyl-kdo2-lipidA  (cytosol)
   Genes: Pseudomonas_E_iridis_S37_bc32__testmultiplegenomes.RAST.CDS.4464

8. heptosyltransferase II (LPS core synthesis) (HEPT2), EC 2
   ADP-L-glycero-D-manno-heptose + heptosyl-kdo2-lipidA → ADP + H+ + heptosyl-heptosyl-kdo2-lipidA  (cytosol)
   Genes: Pseudomonas_E_iridis_S37_bc32__testmultiplegenomes.RAST.CDS.4465

9. LPS heptose kinase I (LPS core synthesis) (HEPK1)
   ATP + heptosyl-heptosyl-kdo2-lipidA → ADP + H+ + phospho-heptosyl-heptosyl-kdo2-lipidA  (cytosol)
   Genes: Pseudomonas_E_iridis_S37_bc32__testmultiplegenomes.RAST.CDS.4462

10. heptosyltransferase III (LPS core synthesis) (HEPT3)
   ADP-L-glycero-D-manno-heptose + phospho-heptosyl-heptosyl-kdo2-lipidA → ADP + H+ + heptosyl-phospho-heptosyl-heptosyl-kdo2-lipidA  (cytosol)

11. LPS heptose kinase II (LPS core synthesis) (HEPK2)
   ATP + heptosyl-phospho-heptosyl-heptosyl-kdo2-lipidA → ADP + H+ + phospho-heptosyl-phospho-heptosyl-heptosyl-kdo2-lipidA  (cytosol)

12. 3-deoxy-D-manno-octulosonic acid transferase III (LPS core biosynthesis) (MOAT3C)
   CMP-3-deoxy-D-manno-octulosonate + phospho-heptosyl-phospho-heptosyl-heptosyl-kdo2-lipidA → CMP + H+ + kdo-phospho-heptosyl-phospho-heptosyl-heptosyl-kdo2-lipidA  (cytosol)

13. rhamnosyltransferase I (LPS core biosynthesis) (RHAT1)
   dTDP-L-rhamnose + kdo-phospho-heptosyl-phospho-heptosyl-heptosyl-kdo2-lipidA → dTDP + H+ + inner core oligosaccharide lipid A (E coli)  (cytosol)

14. glucosyltransferase I (LPS core synthesis) (GLCTR1)
   inner core oligosaccharide lipid A (E coli) + UDPglucose → glucosyl-inner core oligosaccharide lipid A + H+ + UDP  (cytosol)

15. galactosyltransferase I (LPS core synthesis) (GALT1)
   glucosyl-inner core oligosaccharide lipid A + UDPglucose → galactosyl-glucosyl-inner core oligosaccharide lipid A + H+ + UDP  (cytosol)

16. glucosyltransferase II (LPS core synthesis) (GLCTR2)
   galactosyl-glucosyl-inner core oligosaccharide lipid A + UDPglucose → glucosyl-galactosyl-glucosyl-inner core oligosaccharide lipid A + H+ + UDP  (cytosol)

17. glucosyltransferase III (LPS core synthesis) (GLCTR3)
   glucosyl-galactosyl-glucosyl-inner core oligosaccharide lipid A + UDPglucose → glucosyl-glucosyl-galactosyl-glucosyl-inner core oligosaccharide lipid A + H+ + UDP  (cytosol)

18. heptosyltransferase IV (LPS core synthesis) (HEPT4), EC 2.4.1.56
   ADP-L-glycero-D-manno-heptose + glucosyl-glucosyl-galactosyl-glucosyl-inner core oligosaccharide lipid A → ADP + core oligosaccharide lipid A + H+  (cytosol)

19. 3-deoxy-D-manno-octulosonic acid transferase (MOAT), EC 2.4.99.12
   CMP-3-deoxy-D-manno-octulosonate + 2,3,23-Tetrakis(beta-hydroxymyristoyl)-D-glucosaminyl-1,6-beta-D-glucosamine 1,4-bisphosphate → CMP + H+ + KDO-lipid IV(A)  (cytosol)
   Genes: Pseudomonas_E_iridis_S37_bc32__testmultiplegenomes.RAST.CDS.4442

20. sedoheptulose 7-phosphate isomerase (reversible) (S7PIr)
   Sedoheptulose 7-phosphate ⇌ D-Glycero-D-manno-heptose 7-phosphate  (cytosol)

21. D-glycero-D-manno-heptose 7-phosphate kinase (GMHEPK)
   ATP + D-Glycero-D-manno-heptose 7-phosphate → ADP + D-Glycero-D-manno-heptose 1,7-bisphosphate + H+  (cytosol)
   Genes: Pseudomonas_E_iridis_S37_bc32__testmultiplegenomes.RAST.CDS.4451 or Pseudomonas_E_iridis_S37_bc32__testmultiplegenomes.RAST.CDS.4451

22. D-glycero-D-manno-heptose 1,7-bisphosphate phosphatase (GMHEPPA)
   D-Glycero-D-manno-heptose 1,7-bisphosphate + H2O → D-Glycero-D-manno-heptose 1-phosphate + phosphate  (cytosol)
   Genes: Pseudomonas_E_iridis_S37_bc32__testmultiplegenomes.RAST.CDS.4916

23. D-glycero-D-manno-hepose 1-phosphate adenyltransferase (GMHEPAT), EC 2.7.7.70
   ATP + D-Glycero-D-manno-heptose 1-phosphate + H+ → ADP-D-glycero-D-manno-heptose + Diphosphate  (cytosol)
   Genes: Pseudomonas_E_iridis_S37_bc32__testmultiplegenomes.RAST.CDS.4451 or Pseudomonas_E_iridis_S37_bc32__testmultiplegenomes.RAST.CDS.4451

24. ADP-D-glycero-D-manno-heptose epimerase (AGMHE), EC 5.1.3.20
   ADP-D-glycero-D-manno-heptose → ADP-L-glycero-D-manno-heptose  (cytosol)

25. dTDP-4-dehydrorhamnose reductase, reversible (TDPDRRr)
   dTDP-4-dehydro-6-deoxy-L-mannose(2-) + H+ + NADPH ⇌ dTDP-L-rhamnose + NADP+  (cytosol)
   Genes: Pseudomonas_E_iridis_S37_bc32__testmultiplegenomes.RAST.CDS.5694 or Pseudomonas_E_iridis_S37_bc32__testmultiplegenomes.RAST.CDS.914 or Pseudomonas_E_iridis_S37_bc32__testmultiplegenomes.RAST.CDS.5693

26. UDP-3-O-acetylglucosamine deacetylase (UHGADA), EC 3.5.1.108
   H2O + UDP-3-O-(3-hydroxytetradecanoyl)-N-acetylglucosamine → Acetate + UDP-3-O-(3-hydroxytetradecanoyl)-D-glucosamine  (cytosol)
   Genes: Pseudomonas_E_iridis_S37_bc32__testmultiplegenomes.RAST.CDS.259

27. UDP-3-O-(3-hydroxymyristoyl)glucosamine acyltransferase (U23GAAT), EC 2.3.1.191
   (R)-3-Hydroxytetradecanoyl-[acyl-carrier protein] + UDP-3-O-(3-hydroxytetradecanoyl)-D-glucosamine → acyl carrier protein + H+ + UDP-2,3-bis(3-hydroxytetradecanoyl)glucosamine  (cytosol)
   Genes: Pseudomonas_E_iridis_S37_bc32__testmultiplegenomes.RAST.CDS.3796

28. Lipid A disaccaride synthase (LPADSS), EC 2.4.1.182
   2,3-Bis(3-hydroxytetradecanoyl)-beta-D-glucosaminyl 1-phosphate + UDP-2,3-bis(3-hydroxytetradecanoyl)glucosamine → H+ + Lipid A Disaccharide + UDP  (cytosol)
   Genes: Pseudomonas_E_iridis_S37_bc32__testmultiplegenomes.RAST.CDS.3793

29. Tetraacyldisaccharide 4kinase (TDSK), EC 2.7.1.130
   ATP + Lipid A Disaccharide → ADP + H+ + 2,3,23-Tetrakis(beta-hydroxymyristoyl)-D-glucosaminyl-1,6-beta-D-glucosamine 1,4-bisphosphate  (cytosol)
   Genes: Pseudomonas_E_iridis_S37_bc32__testmultiplegenomes.RAST.CDS.800 or Pseudomonas_E_iridis_S37_bc32__testmultiplegenomes.RAST.CDS.799

30. UDP-sugar hydrolase (USHD), EC 3.6.1.54
   H2O + UDP-2,3-bis(3-hydroxytetradecanoyl)glucosamine → 2 H+ + 2,3-Bis(3-hydroxytetradecanoyl)-beta-D-glucosaminyl 1-phosphate + UMP  (cytosol)
   Genes: Pseudomonas_E_iridis_S37_bc32__testmultiplegenomes.RAST.CDS.1361